Biotin metabolism in an organism or community that the file does not name
Subsystem of newOryzae (nachonase/corOryzae), a genome-scale metabolic model of an organism or community that the file does not name. It holds 7 reactions and 17 genes.

1. 6-carboxyhexanoyl-CoA:L-alanine C-carboxyhexanoyltransferase (decarboxylating), EC 2.3.1.47
   l-alanine + pimeloyl-coa => 8-amino-7-oxononanoate + co2 + CoA  (cytosol)
   Genes: OAory_01028670 or OAory_01048830 or OAory_01102710
   Note: Included by getModelFromHomology

2. S-adenosyl-L-methionine:8-amino-7-oxononanoate aminotransferase, EC 2.6.1.62
   8-amino-7-oxononanoate + s-adenosyl-l-methionine => 7,8-diaminononanoate + s-adenosyl-4-methylthio-2-oxobutanoate  (cytosol)
   Genes: OAory_01005370 or OAory_01014270 or OAory_01041840 or OAory_01048820 or OAory_01096480 or OAory_01114280 or OAory_01114300
   Note: Included by getModelFromHomology

3. 7,8-diaminononanoate:carbon-dioxide cyclo-ligase, EC 6.3.3.3
   7,8-diaminononanoate + atp + co2 => adp + dethiobiotin + phosphate  (cytosol)
   Genes: OAory_01048820
   Note: Included by getModelFromHomology

4. biotin synthase, EC 2.8.1.6
   biotin <=> dethiobiotin + sulfur  (cytosol)
   Genes: OAory_01048810
   Note: Included by getModelFromHomology

5. biotin synthase, EC 2.8.1.6
   dethiobiotin + 2 s-adenosyl-l-methionine + sulfur => biotin + 2 deoxyadenosine + 2 l-methionine  (cytosol)
   Genes: OAory_01004840
   Note: Included by getModelFromHomology

6. spontaneous conversion
   s-adenosyl-4-methylthio-2-oxobutanoate => 5'-s-methyl-5'-thioadenosine + 2-oxy-but-3-enoate  (cytosol)
   Note: additional rxns from iNR1329 model

7. 3-hydroxyglutaryl-[acp]-methyl-ester:NADP+ oxidoreductase, EC 1.1.1.100
   nadph + 3-ketoglutaryl-[acp] => nadp(+) + 3-hydroxyglutaryl-[acp]  (cytosol)
   Genes: OAory_01038040 or OAory_01041140 or OAory_01061460 or OAory_01087130 or OAory_01090450
   Note: Included by getModelFromHomology